32021.6 (emmamglass/PATHGENN): genome-scale metabolic model of Campylobacter jejuni subsp. doylei
File 32021.6.sbml in the GitHub repository emmamglass/PATHGENN.

The model has 887 reactions, 990 metabolites and 634 genes. Metabolites by compartment: cytosol 940, extracellular 50.
The model file names no subsystems; reactions are grouped by the subsystem or pathway that their identifiers have in BiGG, VMH, KEGG or MetaCyc, so a group may be only a fragment of its pathway.

Subsystems (reactions, genes):
- Reactions with no subsystem: 85, 85
- Purine metabolism: 63, 56
- Exchange and demand reactions: 51, 0
- Transport: 45, 0
- Fatty acid biosynthesis: 39, 13
- Pyrimidine metabolism: 35, 32
- Cysteine and methionine metabolism: 23, 22
- Arginine and proline metabolism: 23, 20
- Lipopolysaccharide biosynthesis: 21, 25
- Glycolysis / Gluconeogenesis: 21, 23
- Amino sugar and nucleotide sugar metabolism: 20, 21
- Phenylalanine, tyrosine and tryptophan biosynthesis: 18, 21
- Ubiquinone and other terpenoid-quinone biosynthesis: 18, 18
- Folate biosynthesis: 16, 15
- Valine, leucine and isoleucine biosynthesis: 16, 9
- Pentose phosphate pathway: 16, 23
- Glycine, serine and threonine metabolism: 16, 18
- Alanine, aspartate and glutamate metabolism: 15, 20
- Porphyrin and chlorophyll metabolism: 14, 17
- Pantothenate and CoA biosynthesis: 13, 11
- Lysine biosynthesis: 12, 13
- Nicotinate and nicotinamide metabolism: 11, 11
- Terpenoid backbone biosynthesis: 11, 9
- Pyruvate metabolism: 10, 10
- Histidine metabolism: 10, 11
- Citrate cycle (TCA cycle): 10, 22
- Glutathione metabolism: 9, 7
- Glyoxylate and dicarboxylate metabolism: 9, 19
- Selenocompound metabolism: 8, 18
- Propanoate metabolism: 8, 7
- Glycerophospholipid metabolism: 8, 8
- Fructose and mannose metabolism: 8, 15
- Valine, leucine and isoleucine degradation: 8, 3
- Thiamine metabolism: 8, 8
- Riboflavin metabolism: 8, 7
- Steroid hormone biosynthesis: 8, 1
- Tryptophan metabolism: 7, 6
- Phenylalanine metabolism: 7, 10
- Aminobenzoate degradation: 7, 8
- Sulfur metabolism: 7, 9
- Biotin metabolism: 7, 8
- Peptidoglycan biosynthesis: 6, 9
- Nitrogen metabolism: 6, 11
- Streptomycin biosynthesis: 6, 8
- Glucosinolate biosynthesis: 6, 1
- One carbon pool by folate: 6, 9
- Methane metabolism: 5, 5
- Vitamin B6 metabolism: 5, 5
- Chlorocyclohexane and chlorobenzene degradation: 5, 2
- Taurine and hypotaurine metabolism: 3, 3
- D-Alanine metabolism: 3, 6
- Inositol phosphate metabolism: 3, 2
- Drug metabolism - other enzymes: 3, 4
- Nitrotoluene degradation: 3, 3
- Pentose and glucuronate interconversions: 3, 4
- Cyanoamino acid metabolism: 3, 2
- Glycerolipid metabolism: 3, 5
- D-Glutamine and D-glutamate metabolism: 3, 3
- Starch and sucrose metabolism: 3, 3
- Drug metabolism - cytochrome P450: 3, 1
- Galactose metabolism: 2, 2
- Chloroalkane and chloroalkene degradation: 2, 3
- Aminoacyl-tRNA biosynthesis: 2, 3
- Biosynthesis of ansamycins: 2, 4
- Carbon fixation in photosynthetic organisms: 2, 4
- molybdenum cofactor biosynthesis: 2, 7
- Phenylpropanoid biosynthesis: 2, 1
- Tyrosine metabolism: 2, 2
- Styrene degradation: 2, 3
- Naphthalene degradation: 2, 1
- beta-Alanine metabolism: 2, 3
- Benzoate degradation: 2, 3
- Fluorobenzoate degradation: 2, 2
- Toluene degradation: 2, 2
- pyoverdine I biosynthesis: 2, 0
- Biosynthesis of unsaturated fatty acids: 1, 4
- Synthesis and degradation of ketone bodies: 1, 3
- base-degraded thiamine salvage: 1, 1
- Ascorbate and aldarate metabolism: 1, 1
- Caprolactam degradation: 1, 1
- Glycosphingolipid biosynthesis - ganglio series: 1, 1
- C5-Branched dibasic acid metabolism: 1, 2
- Kdo transfer to lipid IVA III (Chlamydia): 1, 4
- Metabolism of xenobiotics by cytochrome P450: 1, 1
- Fatty Acid Degradation: 1, 1
- Retinol metabolism: 1, 1
- Penicillin and cephalosporin biosynthesis: 1, 1
- S-methyl-5'-thioadenosine degradation III: 1, 1
- beta-alanine biosynthesis II: 1, 1
- N-Glycan biosynthesis: 1, 1
- cyanate degradation: 1, 1
- Xylene degradation: 1, 2
- Steroid degradation: 1, 1
- Phosphonate and phosphinate metabolism: 1, 1
- superpathway of (Kdo)2-lipid A biosynthesis: 1, 1
- Lysine degradation: 1, 1
- superpathway of seleno-compound metabolism: 1, 1
- Polyketide sugar unit biosynthesis: 1, 1
- Butirosin and neomycin biosynthesis: 1, 1
- nitrogen fixation II (flavodoxin): 1, 0
- nitrite-dependent anaerobic methane oxidation: 1, 0
- L-methionine biosynthesis IV (archaea): 1, 0
- iron reduction and absorption: 1, 0
- L-lysine biosynthesis I: 1, 0
- nitrogen fixation I (ferredoxin): 1, 0

Biomass reaction Biomass Reaction: 0.4 Protein biosynthesis + 0.15 RNA transcription + 0.05 DNA replication + 0.05 Lipid + 0.2 Cofactor Pool + 20 H2O + 20 ATP => Biomass + 20 ADP + 20 Phosphate